blankName (QuantitativeBiology/ai-hackathon-humangem): Drug metabolism (part 2 of 4)
Organism: Homo sapiens
572 reactions and 55 genes.

142. efflux of simvastatin dihydroxy acid form into bile (MAR12838)
   ATP [cytosol] + H2O [cytosol] + simvastatin dihydroxy acid form [cytosol] -> ADP [cytosol] + H+ [cytosol] + Pi [cytosol] + simvastatin dihydroxy acid form [extracellular]
   Genes: ABCB1
   Evidence: PMID 19482594, 16321621, 15497697
   Note: ISBN:9780071769396

143. efflux of simvastatin dihydroxy acid form into hepatic vein (MAR12840)
   simvastatin dihydroxy acid form [cytosol] <-> simvastatin dihydroxy acid form [extracellular]
   Evidence: PMID 1971563

144. conversion of open acid form to lactone form of simvastatin (MAR12845)
   ATP + simvastatin dihydroxy acid form -> AMP + PPi + simvastatin lactone form  (cytosol)
   Evidence: PMID 11950779

145. SMVitr (MAR13012)
   simvastatin lactone form [cytosol] <-> simvastatin lactone form [endoplasmic reticulum]

146. formation of 3,5-dihydrodoil simvastatin (MAR12363), EC 1.14.13.-, 1.14.14.1
   H+ + NADPH + O2 + simvastatin lactone form -> NADP+ + 3',5'-dihydrodiol-simvastatin-lactone form  (endoplasmic reticulum)
   Genes: CYP2D6 or CYP3A5 or CYP2C8 or CYP3A4
   Evidence: PMID 9321523

147. 35DSMVitr (MAR12890)
   3',5'-dihydrodiol-simvastatin-lactone form [endoplasmic reticulum] <-> 3',5'-dihydrodiol-simvastatin-lactone form [cytosol]

148. efflux of 3,5-dihydrodiol-simvastatin-lactone form into bile (MAR12364)
   ATP [cytosol] + H2O [cytosol] + 3',5'-dihydrodiol-simvastatin-lactone form [cytosol] -> ADP [cytosol] + H+ [cytosol] + Pi [cytosol] + 3',5'-dihydrodiol-simvastatin-lactone form [extracellular]
   Evidence: PMID 19482594, 16321621, 15497697
   Note: ISBN:9780071769396

149. oxidation of simvastatin to 6-beta-hydroxy simvastatin (MAR12439), EC 1.14.13.-, 1.14.14.1
   H+ + NADPH + O2 + simvastatin lactone form -> H2O + NADP+ + 6'-beta-hydroxy simvastatin lactone  (endoplasmic reticulum)
   Genes: CYP2D6 or CYP3A5 or CYP2C8 or CYP3A4
   Evidence: PMID 9321523, 9804052, 1976071, 1971563, 15998357, 9217719, 16388406

150. acid catalyzed rearrangement of 6-beta-hydroxy-simvastatin to 3-hydroxy simvastatin (MAR12381), EC 1.14.13.-, 1.14.14.1
   6'-beta-hydroxy simvastatin lactone -> 3'-hydroxy-simvastatin-lactone form  (endoplasmic reticulum)
   Genes: CYP2D6 or CYP3A5 or CYP2C8 or CYP3A4
   Evidence: PMID 9321523, 9804052, 1976071, 1971563, 15998357, 9217719, 16388406

151. 3HSMVitr (MAR12899)
   3'-hydroxy-simvastatin-lactone form [endoplasmic reticulum] <-> 3'-hydroxy-simvastatin-lactone form [cytosol]

152. conversion of 3-hydroxy simvastatin lactone to acid form (MAR12379), EC 3.1.1.2
   H2O + 3'-hydroxy-simvastatin-lactone form -> H+ + 3'-hydroxy-simvastatin-acid form  (cytosol)
   Genes: PON3
   Evidence: PMID 1976071, 9321523

153. efflux of 3-hydroxy-simvastatin-acid form into bile (MAR12380)
   ATP [cytosol] + H2O [cytosol] + 3'-hydroxy-simvastatin-acid form [cytosol] -> ADP [cytosol] + H+ [cytosol] + Pi [cytosol] + 3'-hydroxy-simvastatin-acid form [extracellular]
   Evidence: PMID 19482594, 16321621, 15497697
   Note: ISBN:9780071769396

154. 6HSMVitr (MAR12918)
   6'-beta-hydroxy simvastatin lactone [endoplasmic reticulum] <-> 6'-beta-hydroxy simvastatin lactone [cytosol]

155. conversion of 6-beta-hydroxy simvastatin lactone to acid form (MAR12437), EC 3.1.1.2
   H2O + 6'-beta-hydroxy simvastatin lactone -> H+ + 6'-beta-hydroxy simvastatin acid  (cytosol)
   Genes: PON3
   Evidence: PMID 1976071, 9321523

156. efflux of 6-beta-hydroxy simvastatin acid into bile (MAR12438)
   ATP [cytosol] + H2O [cytosol] + 6'-beta-hydroxy simvastatin acid [cytosol] -> ADP [cytosol] + H+ [cytosol] + Pi [cytosol] + 6'-beta-hydroxy simvastatin acid [extracellular]
   Evidence: PMID 19482594, 16321621, 15497697
   Note: ISBN:9780071769396

157. oxidation of simvastatin to 6-exomethylene lactone form (MAR12443), EC 1.14.13.-, 1.14.14.1
   H+ + NADPH + O2 + simvastatin lactone form -> 2 H2O + NADP+ + 6'-exomethylene-simvastatin-lactone form  (endoplasmic reticulum)
   Genes: CYP2D6 or CYP3A5 or CYP2C8 or CYP3A4
   Evidence: PMID 9321523, 9804052, 1976071, 1971563, 15998357, 9217719, 16388406

158. oxidation of 6-exomethylene simvastatin to 6-beta-hydroxy carboxy simvastatin lactone form (MAR12427), EC 1.14.13.-, 1.14.14.1
   NADPH + 2 O2 + 6'-exomethylene-simvastatin-lactone form -> H2O2 + NADP+ + 6'-beta-carboxy-simvastatin-lactone form  (endoplasmic reticulum)
   Genes: CYP2D6 or CYP3A5 or CYP2C8 or CYP3A4
   Evidence: PMID 9321523, 9804052, 1976071, 1971563, 15998357, 9217719, 16388406

159. 6CSMVitr (MAR12914)
   6'-beta-carboxy-simvastatin-lactone form [cytosol] <-> 6'-beta-carboxy-simvastatin-lactone form [endoplasmic reticulum]

160. oxidation of 6-exomethylene simvastatin to 6-beta-hydroxy methyl simvastatin (MAR12436), EC 1.14.13.-, 1.14.14.1
   H+ + H2O + NADPH + O2 + 6'-exomethylene-simvastatin-lactone form -> H2O2 + NADP+ + 6'-beta-hydroxy-methyl-simvastatin-lactone form  (endoplasmic reticulum)
   Genes: CYP2D6 or CYP3A5 or CYP2C8 or CYP3A4
   Evidence: PMID 9321523, 9804052, 1976071, 1971563, 15998357, 9217719, 16388406

161. 6HMSMVitr (MAR12917)
   6'-beta-hydroxy-methyl-simvastatin-lactone form [cytosol] <-> 6'-beta-hydroxy-methyl-simvastatin-lactone form [endoplasmic reticulum]

162. SMVACIDitr (MAR13020)
   simvastatin dihydroxy acid form [cytosol] <-> simvastatin dihydroxy acid form [endoplasmic reticulum]

163. glucuronidation of the open acid form of simvastatin (MAR12843), EC 2.4.1.17
   UDP-glucuronate + simvastatin dihydroxy acid form -> UDP + simvastatin-acyl-glucuronide  (endoplasmic reticulum)
   Genes: UGT1A1 or UGT1A3
   Evidence: PMID 11950779

164. beta-glucuronidation of simvastatin-acyl-glucuronide to simvastatin dihydroxy acid form (MAR12839), EC 3.2.1.31
   H2O + simvastatin-acyl-glucuronide -> glucuronate + H+ + simvastatin dihydroxy acid form  (endoplasmic reticulum)
   Genes: GUSB
   Evidence: PMID 11950779

165. spontaneous conversion of glucuronide to lactone form of simvastatin (MAR12842)
   simvastatin-acyl-glucuronide -> glucuronate + simvastatin lactone form  (endoplasmic reticulum)
   Evidence: PMID 11950779

166. efflux of rosuvastatin by BCRP from the enterocytes into lumen (MAR12828)
   ATP [cytosol] + H2O [cytosol] + rosuvastatin [cytosol] -> ADP [cytosol] + H+ [cytosol] + Pi [cytosol] + rosuvastatin [extracellular]
   Genes: ABCG2
   Note: https://link.springer.com/chapter/10.1007/978-1-4419-0840-7_2

167. exit of rosuvastatin into hepatic vein (MAR12834)
   rosuvastatin [cytosol] <-> rosuvastatin [extracellular]
   Evidence: PMID 11256847, 14693307

168. RSVitr (MAR13018)
   rosuvastatin [cytosol] <-> rosuvastatin [endoplasmic reticulum]

169. demethylation of rosuvastatin in hepatocytes (MAR12792), EC 1.14.13.-
   H+ + NADPH + O2 + 2 SAH + rosuvastatin -> H2O2 + NADP+ + 2 SAM + N-desmethyl-rosuvastatin  (endoplasmic reticulum)
   Genes: CYP2C9 or CYP2C19
   Evidence: PMID 14693307, 11256847, 22108655

170. NDERSVitr (MAR12970)
   N-desmethyl-rosuvastatin [cytosol] <-> N-desmethyl-rosuvastatin [endoplasmic reticulum]

171. glucuronidation of rosuvastatin in hepatocytes (MAR12829)
   2 UDP-glucuronate + rosuvastatin -> 2 UDP + rosuvastatin-glucuronide  (endoplasmic reticulum)
   Evidence: PMID 14693307, 11256847, 22108655

172. spontaneous conversion to rosuvastatin-5S-lactone in hepatocytes (MAR12830)
   rosuvastatin-glucuronide -> 2 glucuronate + rosuvastatin-5S-lactone  (endoplasmic reticulum)
   Evidence: PMID 14693307, 11256847, 22108655, 11950779, 15801541

173. RSVLACitr (MAR12981)
   rosuvastatin-5S-lactone [cytosol] <-> rosuvastatin-5S-lactone [endoplasmic reticulum]

174. beta-glucuronidase of rosuvastatin-glucuronide in hepatocytes (MAR12833)
   2 H2O + rosuvastatin-glucuronide -> 2 glucuronate + 2 H+ + rosuvastatin  (endoplasmic reticulum)
   Evidence: PMID 14693307, 11256847, 22108655, 11950779, 15801541

175. isomerization of pravastatin to 3-alpha-iso-pravastatin in hepatocytes (MAR12382)
   pravastatin -> 3-alpha-iso-pravastatin  (cytosol)
   Evidence: PMID 9929499, 1680649, 11192473, 9804052

176. efflux of 3-alpha-iso-pravastatin into bile (MAR12383)
   ATP [cytosol] + H2O [cytosol] + 3-alpha-iso-pravastatin [cytosol] -> ADP [cytosol] + H+ [cytosol] + Pi [cytosol] + 3-alpha-iso-pravastatin [extracellular]
   Genes: ABCC2 or ABCB11 or ABCG2
   Evidence: PMID 16714062, 17177112

177. 3-alpha-iso-pravastatin exit into portal blood (MAR12384)
   3-alpha-iso-pravastatin [cytosol] <-> 3-alpha-iso-pravastatin [extracellular]
   Evidence: PMID 11192473

178. 3ISPVSitr (MAR12900)
   3-alpha-iso-pravastatin [endoplasmic reticulum] <-> 3-alpha-iso-pravastatin [cytosol]

179. isomerization of pravastatin to 6-epi-pravastatin in hepatocytes (MAR12430)
   pravastatin -> 6-epipravastatin  (cytosol)
   Evidence: PMID 9929499, 1680649, 11192473, 9804052

180. efflux of 6-epipravastatin into bile (MAR12428)
   ATP [cytosol] + H2O [cytosol] + 6-epipravastatin [cytosol] -> ADP [cytosol] + H+ [cytosol] + Pi [cytosol] + 6-epipravastatin [extracellular]
   Genes: ABCC2 or ABCB11 or ABCG2
   Evidence: PMID 16714062, 17177112

181. 6-epi-pravastatin exit into portal blood (MAR12429)
   6-epipravastatin [cytosol] <-> 6-epipravastatin [extracellular]
   Evidence: PMID 11192473

182. pravastatin efflux into lumen for excretion into feces (MAR12821)
   ATP [cytosol] + H2O [cytosol] + pravastatin [cytosol] -> ADP [cytosol] + H+ [cytosol] + Pi [cytosol] + pravastatin [extracellular]
   Genes: ABCC2 or ABCG2
   Evidence: PMID 17177112

183. uptake of pravastatin by enterocytes via proton coupled mechanism (MAR12825)
   H+ [extracellular] + pravastatin [extracellular] <-> H+ [cytosol] + pravastatin [cytosol]
   Evidence: PMID 11192473, 1680649, 11192473

184. pravastatin exit into portal blood (MAR12827)
   pravastatin [cytosol] <-> pravastatin [extracellular]
   Evidence: PMID 11192473

185. PVSitr (MAR12979)
   pravastatin [cytosol] <-> pravastatin [endoplasmic reticulum]

186. conversion of pravastatin to 3-alpha-5-beta-dihydroxy pravastatin in entercoytes (MAR12360), EC 1.14.13.-
   H+ + 2 NADPH + 2 O2 + pravastatin -> 2 H2O + 2 NADP+ + 3'-alpha,5'beta-dihydroxy-pravastatin / 3'-alpha5'beta6'beta-trihydroxy pravastatin  (endoplasmic reticulum)
   Genes: CYP3A4
   Evidence: PMID 9929499, 1680649, 9804052, 11192473

187. 35DHPVSitr (MAR12889)
   3'-alpha,5'beta-dihydroxy-pravastatin / 3'-alpha5'beta6'beta-trihydroxy pravastatin [endoplasmic reticulum] <-> 3'-alpha,5'beta-dihydroxy-pravastatin / 3'-alpha5'beta6'beta-trihydroxy pravastatin [cytosol]

188. 3-alpha-5-beta-dihydroxy pravastatin exit into portal blood (MAR12361)
   3'-alpha,5'beta-dihydroxy-pravastatin / 3'-alpha5'beta6'beta-trihydroxy pravastatin [cytosol] <-> 3'-alpha,5'beta-dihydroxy-pravastatin / 3'-alpha5'beta6'beta-trihydroxy pravastatin [extracellular]
   Evidence: PMID 11192473

189. oxidation of pravastatin to 3-hydroxy pravastatin in hepatocytes (MAR12375), EC 1.14.13.-, 1.14.13.30
   H+ + NADPH + O2 + pravastatin -> H2O + NADP+ + 3'-S-hydroxy-pravastatin  (endoplasmic reticulum)
   Genes: CYP3A4 or CYP4F2 or CYP4F3
   Evidence: PMID 9929499, 1680649, 9804052, 11192473

190. 3HPVSitr (MAR12894)
   3'-S-hydroxy-pravastatin [endoplasmic reticulum] <-> 3'-S-hydroxy-pravastatin [cytosol]

191. efflux of 3-S-hydroxy-pravastatin into bile (MAR12376)
   ATP [cytosol] + H2O [cytosol] + 3'-S-hydroxy-pravastatin [cytosol] -> ADP [cytosol] + H+ [cytosol] + Pi [cytosol] + 3'-S-hydroxy-pravastatin [extracellular]
   Genes: ABCC2 or ABCB11 or ABCG2
   Evidence: PMID 16714062, 17177112

192. 3-hydroxy pravastatin exit into portal blood (MAR12377)
   3'-S-hydroxy-pravastatin [cytosol] <-> 3'-S-hydroxy-pravastatin [extracellular]
   Evidence: PMID 11192473

193. 3HPVSCOAhc (MAR12991)
   ATP + CoA + 3'-S-hydroxy-pravastatin -> AMP + PPi + 3'-S-hydroxy-pravastatin-CoA  (cytosol)

194. 3HPVSCOAitm (MAR12895)
   3'-S-hydroxy-pravastatin-CoA [mitochondria] <-> 3'-S-hydroxy-pravastatin-CoA [cytosol]

195. 3HPVSCOAitx (MAR12896)
   3'-S-hydroxy-pravastatin-CoA [cytosol] <-> 3'-S-hydroxy-pravastatin-CoA [peroxisome]

196. beta oxidation of 3-S-hydroxy-pravastatin-CoA to tetranor-CoA in hepatocytes, peroxisomes (MAR12372), EC 1.3.3.6, 4.2.1.17, 1.1.1.35, 2.3.1.16
   2 CoA + FAD + 2 H2O + 2 NAD+ + O2 + 3'-S-hydroxy-pravastatin-CoA -> 2 acetyl-CoA + 2 FADH2 + 2 H+ + 2 H2O2 + 2 NADH + 3'-S-hydroxy-pravastatin-tetranor-CoA  (peroxisome)
   Genes: ACAA1 or EHHADH or HSD17B4 or ACOX1
   Evidence: PMID 1680649

197. oxidation of pravastatin to desacyl pravastatin in hepatocytes (MAR12569), EC 1.14.13.-
   6 H+ + NADPH + 5 SAH + pravastatin -> 2 H2O + NADP+ + 5 SAM + desacyl dehydro-pravastatin  (endoplasmic reticulum)
   Genes: CYP3A4
   Evidence: PMID 9929499, 1680649, 9804052, 11192474

198. DSPVSitr (MAR12946)
   desacyl dehydro-pravastatin [endoplasmic reticulum] <-> desacyl dehydro-pravastatin [cytosol]

199. efflux of desacyl dehydro-pravastatin into bile (MAR12570)
   ATP [cytosol] + H2O [cytosol] + desacyl dehydro-pravastatin [cytosol] -> ADP [cytosol] + H+ [cytosol] + Pi [cytosol] + desacyl dehydro-pravastatin [extracellular]
   Genes: ABCC2 or ABCB11 or ABCG2
   Evidence: PMID 16714062, 17177112

200. exit of desacyl dehydro-pravastatin into hepatic vein (MAR12571)
   desacyl dehydro-pravastatin [cytosol] <-> desacyl dehydro-pravastatin [extracellular]
   Evidence: PMID 1680649, 11192473, 9804052, 16714062, 18563955

201. glucuronidation of pravastatin in hepatocytes (MAR12822)
   UDP-glucuronate + pravastatin -> H+ + UDP + pravastatin glucuronide  (endoplasmic reticulum)
   Evidence: PMID 1680649, 11950779

202. PVSGLUCitr (MAR12980)
   pravastatin glucuronide [endoplasmic reticulum] <-> pravastatin glucuronide [cytosol]

203. efflux of pravastatin glucuronide into bile (MAR12823)
   ATP [cytosol] + H2O [cytosol] + pravastatin glucuronide [cytosol] -> ADP [cytosol] + H+ [cytosol] + Pi [cytosol] + pravastatin glucuronide [extracellular]
   Genes: ABCC2 or ABCB11 or ABCG2
   Evidence: PMID 16714062, 17177112

204. exit of pravastatin glucuronide into hepatic vein (MAR12824)
   pravastatin glucuronide [cytosol] <-> pravastatin glucuronide [extracellular]
   Evidence: PMID 1680649, 11192473, 9804052, 16714062, 18563955

205. formation of triol metabolite of pravastatin in hepatocytes (MAR12869), EC 1.14.13.-
   2 H+ + 2 NADPH + 2 O2 + pravastatin -> H2O2 + 2 NADP+ + triol metabolite of pravastatin  (endoplasmic reticulum)
   Genes: CYP3A4
   Evidence: PMID 9929499, 1680649, 9804052, 11192474

206. oxidation of triol metabolite to 3-keto-5,6,-dihydroxy-pravastatin in hepatocytes (MAR12406), EC 1.14.13.-
   H+ + NADPH + O2 + triol metabolite of pravastatin -> 2 H2O + NADP+ + 3-keto-5,6,-dihydroxy-pravastatin  (endoplasmic reticulum)
   Genes: CYP3A4
   Evidence: PMID 9929499, 1680649, 9804052, 11192474

207. 56DHPVSitr (MAR12908)
   3-keto-5,6,-dihydroxy-pravastatin [endoplasmic reticulum] <-> 3-keto-5,6,-dihydroxy-pravastatin [cytosol]

208. efflux of 3-keto-5,6,-dihydroxy-pravastatin into bile (MAR12407)
   ATP [cytosol] + H2O [cytosol] + 3-keto-5,6,-dihydroxy-pravastatin [cytosol] -> ADP [cytosol] + H+ [cytosol] + Pi [cytosol] + 3-keto-5,6,-dihydroxy-pravastatin [extracellular]
   Genes: ABCC2 or ABCB11 or ABCG2
   Evidence: PMID 16714062, 17177112

209. exit of 3-keto-5,6,-dihydroxy-pravastatin into hepatic vein (MAR12408)
   3-keto-5,6,-dihydroxy-pravastatin [cytosol] <-> 3-keto-5,6,-dihydroxy-pravastatin [extracellular]
   Evidence: PMID 1680649, 11192473, 9804052, 16714062, 18563955

210. TRIPVSitr (MAR13019)
   triol metabolite of pravastatin [endoplasmic reticulum] <-> triol metabolite of pravastatin [cytosol]

211. efflux of triol metabolite of pravastatin into bile (MAR12870)
   ATP [cytosol] + H2O [cytosol] + triol metabolite of pravastatin [cytosol] -> ADP [cytosol] + H+ [cytosol] + Pi [cytosol] + triol metabolite of pravastatin [extracellular]
   Genes: ABCC2 or ABCB11 or ABCG2
   Evidence: PMID 16714062, 17177112

212. exit of triol metabolite of pravastatin into hepatic vein (MAR12871)
   triol metabolite of pravastatin [cytosol] <-> triol metabolite of pravastatin [extracellular]
   Evidence: PMID 1680649, 11192473, 9804052, 16714062, 18563955

213. efflux of pitavastatin by BCRP from the enterocytes into lumen (MAR12811)
   ATP [cytosol] + H2O [cytosol] + pitavastatin [cytosol] -> ADP [cytosol] + H+ [cytosol] + Pi [cytosol] + pitavastatin [extracellular]
   Genes: ABCG2
   Note: https://link.springer.com/chapter/10.1007/978-1-4419-0840-7_2

214. efflux of pitavastatin from enterocytes into portal blood (MAR12819)
   pitavastatin [cytosol] <-> pitavastatin [extracellular]
   Evidence: PMID 17721009, 17657716, 17086094

215. PTVSTitr (MAR13021)
   pitavastatin [cytosol] <-> pitavastatin [endoplasmic reticulum]

216. glucuronidation of pitavastatin in hepatocytes (MAR12812), EC 2.4.1.17
   2 UDP-glucuronate + pitavastatin -> 2 UDP + pitavastatin-glucuronide  (endoplasmic reticulum)
   Genes: UGT1A6 or UGT2B7 or UGT1A1 or UGT1A3 or UGT1A4
   Evidence: PMID 12519692, 15801541, 11950779

217. spontaneous conversion of glucuronide to lactone form of pitavastatin in hepatocytes (MAR12813)
   pitavastatin-glucuronide -> 2 glucuronate + pitavastatin-lactone  (endoplasmic reticulum)
   Evidence: PMID 12519692, 15801541, 11950779

218. hydrolysis of latone to free acid form of pitavastatin in hepatocytes (MAR12818), EC 3.1.1.2
   2 H2O + pitavastatin-lactone -> 2 H+ + pitavastatin  (endoplasmic reticulum)
   Genes: PON3
   Evidence: PMID 12519692, 15801541, 11950779

219. oxidation of pitavastatin to pitavastatin-M13 in hepatocytes (MAR12815), EC 1.14.13.-, 1.14.14.1
   H+ + NADPH + 2 O2 + pitavastatin -> H2O2 + NADP+ + pitavastatin-M13  (endoplasmic reticulum)
   Genes: CYP2C9 or CYP2C8
   Evidence: PMID 12519692, 10077432

220. PTVSTM13itr (MAR12975)
   pitavastatin-M13 [endoplasmic reticulum] <-> pitavastatin-M13 [cytosol]

221. PTVSTM13te (MAR12976)
   pitavastatin-M13 [cytosol] <-> pitavastatin-M13 [extracellular]

222. oxidation of pitavastatin to pitavastatin-M3 in hepatocytes (MAR12817), EC 1.14.13.-
   O2 + pitavastatin -> 2 H2O + pitavastatin-M3  (endoplasmic reticulum)
   Genes: CYP3A4
   Evidence: PMID 12519692, 10077432

223. PTVSTM3itr (MAR12978)
   pitavastatin-M3 [cytosol] <-> pitavastatin-M3 [endoplasmic reticulum]

224. PTVSTLACitr (MAR12974)
   pitavastatin-lactone [endoplasmic reticulum] <-> pitavastatin-lactone [cytosol]

225. exit of pravastatin-lactone into hepatic vein (MAR12814)
   pitavastatin-lactone [cytosol] <-> pitavastatin-lactone [extracellular]
   Evidence: PMID 12519692, 22356292

226. efflux of fluvastatin into bile for excretion into faeces (MAR12725)
   ATP [cytosol] + H2O [cytosol] + fluvastatin [cytosol] -> ADP [cytosol] + H+ [cytosol] + Pi [cytosol] + fluvastatin [extracellular]
   Evidence: PMID 16046661, 16026004, 11368292
   Note: ISBN:9780071769396

227. efflux of fluvastatin from enterocytes into portal blood (MAR12726)
   fluvastatin [cytosol] <-> fluvastatin [extracellular]
   Evidence: PMID 11368292

228. threo isomer formation of fluvastatin (MAR12854)
   fluvastatin -> threo-isomer of fluvastain  (cytosol)
   Evidence: PMID 8104114

229. exit of threo-isomer of fluvastain into hepatic vein for excretion in urine (MAR12855)
   threo-isomer of fluvastain [cytosol] <-> threo-isomer of fluvastain [extracellular]
   Evidence: PMID 8104114, 11368292

230. FVSitx (MAR12948)
   fluvastatin [cytosol] <-> fluvastatin [peroxisome]

231. formation of deoxy-fluvastatin-dinor (MAR12562), EC 1.3.3.6, 4.2.1.17, 1.1.1.35, 2.3.1.16
   CoA + H2O + NAD+ + fluvastatin -> acetyl-CoA + H+ + H2O2 + NADH + deoxy-fluvastatin-dinor  (peroxisome)
   Genes: ACAA1 or EHHADH or HSD17B4 or ACOX1
   Evidence: PMID 9804052, 8104114

232. DEOXFVSitx (MAR12944)
   deoxy-fluvastatin-dinor [cytosol] <-> deoxy-fluvastatin-dinor [peroxisome]

233. FVSCOAhc (MAR12994)
   ATP + CoA + fluvastatin -> AMP + PPi + fluvastatin-CoA form  (cytosol)

234. FVSCOAitx (MAR12949)
   fluvastatin-CoA form [cytosol] <-> fluvastatin-CoA form [peroxisome]

235. beta oxidation (4 cycles) & CYP oxidation of fluvastatin-CoA to des-isoproylpropionic-acid-fluvastatin-CoA in hepatocytes (MAR12808), EC 1.3.3.6, 4.2.1.17, 1.1.1.35, 2.3.1.16, 1.14.13.-
   4 CoA + 2 FAD + 2 H2O + 4 NAD+ + NADPH + fluvastatin-CoA form -> 4 acetyl-CoA + 2 FADH2 + 3 H+ + 4 NADH + NADP+ + des-isoproylpropionic-acid-fluvastatin-CoA  (peroxisome)
   Genes: ACAA1 or EHHADH or HSD17B4 or CYP2C9 or ACOX1
   Evidence: PMID 9804052, 8104114

236. PROFVSCOAitx (MAR12973)
   des-isoproylpropionic-acid-fluvastatin-CoA [peroxisome] <-> des-isoproylpropionic-acid-fluvastatin-CoA [cytosol]

237. thioesterase/ hydrolase for release of des-isoproylpropionic-acid-fluvastatin in hepatocytes (MAR12809)
   H2O + 2 SAM + des-isoproylpropionic-acid-fluvastatin-CoA -> CoA + 2 H+ + 2 SAH + des-isoproylpropionic-acid-fluvastatin  (cytosol)
   Evidence: PMID 9804052, 8104114

238. exit of des-isoproylpropionic-acid-fluvastatin into hepatic vein (MAR12810)
   des-isoproylpropionic-acid-fluvastatin [cytosol] <-> des-isoproylpropionic-acid-fluvastatin [extracellular]
   Evidence: PMID 8104114, 11368292

239. FVSitr (MAR13023)
   fluvastatin [cytosol] <-> fluvastatin [endoplasmic reticulum]

240. oxidation of fluvastatin to 5-hydroxy-fluvastatin in hepatocytes (MAR12414), EC 1.14.13.-, 1.14.14.1
   H+ + NADPH + O2 + fluvastatin -> H2O + NADP+ + 5-hydroxy-fluvastatin  (endoplasmic reticulum)
   Genes: CYP2D6 or CYP2C9 or CYP2C8 or CYP3A4
   Evidence: PMID 10064574, 11368292, 8104114, 9804052

241. glucuronidation of 5-hydroxy-fluvastatin (MAR12412)
   UDP-glucuronate + 5-hydroxy-fluvastatin -> H+ + UDP + 5-hydroxy-fluvastatin-glucuronide  (endoplasmic reticulum)
   Evidence: PMID 8104114

242. 5OHFVSGLUitr (MAR12911)
   5-hydroxy-fluvastatin-glucuronide [cytosol] <-> 5-hydroxy-fluvastatin-glucuronide [endoplasmic reticulum]

243. glucuronidation of 6-hydroxy-fluvastatin (MAR12444)
   UDP-glucuronate + 5-hydroxy-fluvastatin -> H+ + UDP + 6-hydroxy-fluvastatin-glucuronide  (endoplasmic reticulum)
   Evidence: PMID 8104114

244. 6OHFVSGLUitr (MAR12922)
   6-hydroxy-fluvastatin-glucuronide [cytosol] <-> 6-hydroxy-fluvastatin-glucuronide [endoplasmic reticulum]

245. 5OHFVSitr (MAR12910)
   5-hydroxy-fluvastatin [endoplasmic reticulum] <-> 5-hydroxy-fluvastatin [cytosol]

246. efflux of 5-hydroxy-fluvastatin into bile for excretion into faeces (MAR12415)
   ATP [cytosol] + H2O [cytosol] + 5-hydroxy-fluvastatin [cytosol] -> ADP [cytosol] + H+ [cytosol] + Pi [cytosol] + 5-hydroxy-fluvastatin [extracellular]
   Evidence: PMID 16046661, 16026004, 11368292
   Note: ISBN:9780071769396

247. oxidation of fluvastatin to 6-hydroxy-fluvastatin in hepatocytes (MAR12446), EC 1.14.13.-
   H+ + NADPH + O2 + fluvastatin -> H2O + NADP+ + 6-hydroxy-fluvastatin  (endoplasmic reticulum)
   Genes: CYP2C9
   Evidence: PMID 10064574, 11368292, 8104114, 9804052

248. 6OHFVSitr (MAR12921)
   6-hydroxy-fluvastatin [cytosol] <-> 6-hydroxy-fluvastatin [endoplasmic reticulum]

249. oxidation of fluvastatin to N-desisopropyl-fluvastatin in hepatocytes (MAR12564), EC 1.14.13.-
   4 H+ + NADPH + O2 + 3 SAH + fluvastatin -> H2O2 + NADP+ + 3 SAM + N-desisopropyl-fluvastatin  (endoplasmic reticulum)
   Genes: CYP2C9
   Evidence: PMID 10064574, 11368292, 8104114, 9804052

250. DESFVSitr (MAR12945)
   N-desisopropyl-fluvastatin [cytosol] <-> N-desisopropyl-fluvastatin [endoplasmic reticulum]

251. glucuronidation of fluvastatin (MAR12720)
   UDP-glucuronate + fluvastatin -> H+ + UDP + fluvstatin-glucuronide  (endoplasmic reticulum)
   Evidence: PMID 15801541, 11950779, 8104114

252. spontaneous conversion of glucuronide to trans-lactone-fluvastatin in hepatocytes (MAR12857)
   fluvstatin-glucuronide -> glucuronate + trans-lactone-fluvastatin  (endoplasmic reticulum)
   Evidence: PMID 15801541, 11950779, 8104114

253. hydrolysis of lactone to fluvastatin in hepatocytes (MAR12724)
   H2O + trans-lactone-fluvastatin -> fluvastatin  (endoplasmic reticulum)
   Evidence: PMID 15801541, 11950779, 8104114

254. TLACFVSitr (MAR12984)
   trans-lactone-fluvastatin [endoplasmic reticulum] <-> trans-lactone-fluvastatin [cytosol]

255. exit of trans-lactone-fluvastatin into hepatic vein for excretion in urine (MAR12858)
   trans-lactone-fluvastatin [cytosol] <-> trans-lactone-fluvastatin [extracellular]
   Evidence: PMID 8104114, 11368292

256. efflux of cerivastatin by P-gp or BCRP from the enterocytes into lumen (MAR12537), EC 3.6.3.44
   ATP [cytosol] + H2O [cytosol] + cerivastatin [cytosol] -> ADP [cytosol] + H+ [cytosol] + Pi [cytosol] + cerivastatin [extracellular]
   Genes: ABCB1 or ABCG2
   Evidence: PMID 20103563

257. cerivastatin uptake by hepatocytes by active transport (MAR12536)
   ATP [cytosol] + H2O [cytosol] + cerivastatin [extracellular] -> ADP [cytosol] + H+ [cytosol] + Pi [cytosol] + cerivastatin [cytosol]
   Evidence: PMID 10976657

258. cerivastatin uptake by enterocytes (MAR12550)
   cerivastatin [extracellular] <-> cerivastatin [cytosol]
   Evidence: PMID 10976657

259. CRVSitr (MAR12939)
   cerivastatin [cytosol] <-> cerivastatin [endoplasmic reticulum]

260. demethylation of cerivastatin to M1 in hepatocytes (MAR12539), EC 1.14.14.1, 1.14.13.-
   2 H+ + NADPH + O2 + SAH + cerivastatin -> H2O2 + NADP+ + SAM + cerivastatin-M1  (endoplasmic reticulum)
   Genes: CYP2C8 or CYP3A4
   Evidence: PMID 12433802, 9172950, 10976657, 20739906, 9804052, 11129127

261. hydroxylation of cerivastatin-M1 to M24 in hepatocytes (MAR12533), EC 1.14.14.1, 1.14.13.-
   H+ + NADPH + O2 + cerivastatin-M1 -> H2O + NADP+ + cerivastatin-M24  (endoplasmic reticulum)
   Genes: CYP2C8 or CYP3A4
   Evidence: PMID 10976657, 12433802, 9172950, 10976657, 20739906, 9804052, 11129127

262. CRVSM24itr (MAR12941)
   cerivastatin-M24 [endoplasmic reticulum] <-> cerivastatin-M24 [cytosol]

263. efflux of cerivastatin-M24 into bile (MAR12547)
   ATP [cytosol] + H2O [cytosol] + cerivastatin-M24 [cytosol] -> ADP [cytosol] + H+ [cytosol] + Pi [cytosol] + cerivastatin-M24 [extracellular]
   Genes: ABCG2
   Note: https://link.springer.com/chapter/10.1007/978-1-4419-0840-7_2

264. exit of cerivastatin-M24 into hepatic vein (MAR12548)
   cerivastatin-M24 [cytosol] <-> cerivastatin-M24 [extracellular]
   Evidence: PMID 10976657

265. glucuronidation of cerivastatin-M1 (MAR12557), EC 2.4.1.17
   UDP-glucuronate + cerivastatin-M1 -> H+ + UDP + cerivastatin-M1-glucuronide  (endoplasmic reticulum)
   Genes: UGT1A1 or UGT1A3
   Evidence: PMID 9172950, 11950779, 15801541

266. beta-glucuronidase of cerivastatin-M1-glucuronide to M1 form (MAR12540), EC 3.2.1.31
   H2O + cerivastatin-M1-glucuronide -> glucuronate + cerivastatin-M1  (endoplasmic reticulum)
   Genes: GUSB
   Evidence: PMID 9172950, 11950779, 15801541

267. spontaneous conversion of glucuronide to cerivastatin-M22 in hepatocytes (MAR12542)
   SAM + cerivastatin-M1-glucuronide -> glucuronate + H+ + SAH + cerivastatin-M22  (endoplasmic reticulum)
   Evidence: PMID 9172950, 11950779, 15801541

268. CRVSM22itr (MAR12940)
   cerivastatin-M22 [endoplasmic reticulum] <-> cerivastatin-M22 [cytosol]

269. de-lactonization of cerivastatin-M22 to cerivastatin-M1 in hepatocytes (MAR12538)
   H+ + H2O + SAH + cerivastatin-M22 -> SAM + cerivastatin-M1  (cytosol)
   Evidence: PMID 9172950, 11950779, 15801541

270. exit of cerivastatin-M1 into hepatic vein (MAR12534)
   cerivastatin-M1 [cytosol] <-> cerivastatin-M1 [extracellular]
   Evidence: PMID 10976657

271. efflux of cerivastatin-M1 into bile (MAR12541)
   ATP [cytosol] + H2O [cytosol] + cerivastatin-M1 [cytosol] -> ADP [cytosol] + H+ [cytosol] + Pi [cytosol] + cerivastatin-M1 [extracellular]
   Genes: ABCG2
   Note: https://link.springer.com/chapter/10.1007/978-1-4419-0840-7_2

272. hydroxylation of cerivastatin to M23 in hepatocytes (MAR12543), EC 1.14.14.1
   H+ + NADPH + O2 + cerivastatin -> H2O + NADP+ + cerivastatin-M23  (endoplasmic reticulum)
   Genes: CYP2C8
   Evidence: PMID 12433802, 9172950, 10976657, 20739906, 9804052, 11129127

273. demethylation of cerivastatin-M23 to M24 in hepatocytes (MAR12535), EC 1.14.14.1, 1.14.13.-
   2 H+ + NADPH + O2 + SAH + cerivastatin-M23 -> H2O2 + NADP+ + SAM + cerivastatin-M24  (endoplasmic reticulum)
   Genes: CYP2C8 or CYP3A4
   Evidence: PMID 10976657, 12433802, 9172950, 10976657, 20739906, 9804052, 11129127

274. glucuronidation of cerivastatin-M23 (MAR12558), EC 2.4.1.17
   UDP-glucuronate + cerivastatin-M23 -> H+ + UDP + cerivastatin-M23-glucuronide  (endoplasmic reticulum)
   Genes: UGT1A1 or UGT1A3
   Evidence: PMID 9172950, 11950779, 15801541

275. beta-glucuronidase of cerivastatin-M23-glucuronide to M23 form (MAR12544), EC 3.2.1.31
   H2O + cerivastatin-M23-glucuronide -> glucuronate + cerivastatin-M23  (endoplasmic reticulum)
   Genes: GUSB
   Evidence: PMID 9172950, 11950779, 15801541

276. spontaneous conversion of glucuronide to cerivastatin-M31 in hepatocytes (MAR12549)
   SAM + cerivastatin-M23-glucuronide -> glucuronate + H+ + SAH + cerivastatin-M31  (endoplasmic reticulum)
   Evidence: PMID 9172950, 11950779, 15801541

277. CRVSM31itr (MAR12942)
   cerivastatin-M31 [cytosol] <-> cerivastatin-M31 [endoplasmic reticulum]

278. conversion of lactone to acid form of atorvastatin in hepatocytes (MAR12511), EC 3.1.1.2
   H2O + atorvastatin-lactone -> H+ + atorvastatin-acid  (cytosol)
   Genes: PON3
   Evidence: PMID 11038166, 14531725, 11950779

279. uptake of atorvastatin by enterocytes by MCT1 (MAR12509)
   H+ [extracellular] + atorvastatin-acid [extracellular] <-> H+ [cytosol] + atorvastatin-acid [cytosol]
   Genes: SLC16A1
   Evidence: PMID 10751037, 14695265, 9639576

280. passive diffusion of atorvastatin into enterocytes (MAR12513)
   atorvastatin-acid [extracellular] <-> atorvastatin-acid [cytosol]
   Evidence: PMID 21710988, 14531725

281. efflux of atorvastatin acid by P-gp from the enterocytes into lumen (MAR12514), EC 3.6.3.44
   ATP [cytosol] + H2O [cytosol] + atorvastatin-acid [cytosol] -> ADP [cytosol] + H+ [cytosol] + Pi [cytosol] + atorvastatin-acid [extracellular]
   Genes: ABCB1
   Evidence: PMID 10751037, 15616150

282. lactonization of atorvastatin in hepatocytes (MAR12520)
   ATP + atorvastatin-acid -> AMP + PPi + atorvastatin-lactone  (cytosol)
   Evidence: PMID 11038166, 14531725, 11950779

283. passive diffusion of atorvastatin lactone into hepatocytes (MAR12522)
   atorvastatin-lactone [extracellular] <-> atorvastatin-lactone [cytosol]
   Evidence: PMID 21710988, 14531725

284. efflux of atorvastatin lactone by P-gp from the enterocytes into lumen (MAR12523), EC 3.6.3.44
   ATP [cytosol] + H2O [cytosol] + atorvastatin-lactone [cytosol] -> ADP [cytosol] + H+ [cytosol] + Pi [cytosol] + atorvastatin-lactone [extracellular]
   Genes: ABCB1
   Evidence: PMID 15616150

285. ATVLACitr (MAR13010)
   atorvastatin-lactone [cytosol] <-> atorvastatin-lactone [endoplasmic reticulum]

286. oxidation of atorvastatin lactone to 2-hydroxy-atorvastatin-lactone in hepatocytes (MAR12349), EC 1.14.13.-, 1.14.14.1
   H+ + NADPH + O2 + atorvastatin-lactone -> H2O + NADP+ + 2-hydroxy-atorvastatin-lactone / ortho-hydroxy-atorvastatin lactone  (endoplasmic reticulum)
   Genes: CYP3A5 or CYP3A4
   Evidence: PMID 14531725, 9804052, 12036392, 15998357, 16388406, 18720283

287. glucuronidation of 2-hydroxy-atorvastatin-lactone in hepatocytes (MAR12347), EC 2.4.1.17
   UDP-glucuronate + 2-hydroxy-atorvastatin-lactone / ortho-hydroxy-atorvastatin lactone -> H+ + UDP + 2-hydroxy-atorvastatin-lactone-glucuronide  (endoplasmic reticulum)
   Genes: UGT1A3 or UGT1A4
   Evidence: PMID 17470524, 16258024